Organism: Rattus norvegicus
Category: Metabolic

Description
A triglyceride (TG, triacylglycerol, TAG, or triacylglyceride) is an ester derived from glycerol and three fatty acids. Triglycerides are the main constituents of body fat in humans and other animals, as well as vegetable fat. They are also present in the blood to enable the bidirectional transference of adipose fat and blood glucose from the liver, and are a major component of human skin oils (Wikipedia). De novo biosynthesis of triglycerides is also known as the phosphatidic acid pathway, and it is mainly associated with the liver and adipose tissue. All membrane-localized enzymes are coloured dark green in the image. First, dihydroxyacetone phosphate (or glycerone phosphate) from glycolysis is used by the cytosolic enzyme glycerol-3-phosphate dehydrogenase [NAD(+)] to synthesize sn-glycerol 3-phosphate. Second, the mitochondrial outer membrane enzyme glycerol-3-phosphate acyltransferase esterifies an acyl-group to the sn-1 position of sn-glycerol 3-phosphate to form 1-acyl-sn-glycerol 3-phosphate (lysophosphatidic acid or LPA). The next three steps are localized to the endoplasmic reticulum membrane. The enzyme 1-acyl-sn-glycerol-3-phosphate acyltransferase converts LPA into phosphatidic acid (1,2-diacyl-sn-glycerol 3-phosphate) by esterifying an acyl-group to the sn-2 position of the glycerol backbone. Next, magnesium-dependent phosphatidate phosphatase catalyzes the conversion of phosphatidic acid into diacylglycerol. Last, the enzyme diacylglycerol O-acyltransferase synthesizes triacylglycerol from diacylglycerol and a fatty acyl-CoA.

Proteins
Glycerol-3-phosphate dehydrogenase [NAD(+)] (Gpd1l, D3ZAP9); Glycerol-3-phosphate acyltransferase 2, mitochondrial (Gpat2, D3ZI76); 1-acylglycerol-3-phosphate O-acyltransferase 1; Lipin 2; Diacylglycerol O-acyltransferase 1 (Dgat1, Q9ERM3)

Metabolites
Anteisotridecanoyl-CoA; Coenzyme A; DG(i-22:0/18:0/0:0); Dihydroxyacetone phosphate; Glycerol 3-phosphate; Hydrogen Ion; Isodocosanoyl-CoA; LPA(i-22:0/0:0); NAD; NADH; PA(i-22:0/18:0); Phosphate; Stearoyl-CoA; TG(i-22:0/18:0/a-13:0); Water

Steps
1. NADH + Dihydroxyacetone phosphate + Hydrogen Ion => NAD + Glycerol 3-phosphate; catalyst: Glycerol-3-phosphate dehydrogenase [NAD(+)], cytoplasmic (Gpd1l)
2. Isodocosanoyl-CoA + Glycerol 3-phosphate => Coenzyme A + LPA(i-22:0/0:0); catalyst: Glycerol-3-phosphate acyltransferase 2, mitochondrial (Gpat2)
3. Transport: LPA(i-22:0/0:0) [Mitochondrial Outer Membrane] => LPA(i-22:0/0:0) [Endoplasmic Reticulum Membrane]
4. Stearoyl-CoA + LPA(i-22:0/0:0) => Coenzyme A + PA(i-22:0/18:0); catalyst: 1-acylglycerol-3-phosphate O-acyltransferase 1
5. Water + PA(i-22:0/18:0) => DG(i-22:0/18:0/0:0) + Phosphate; catalyst: Lipin 2
6. Anteisotridecanoyl-CoA + DG(i-22:0/18:0/0:0) => Coenzyme A + TG(i-22:0/18:0/a-13:0); catalyst: Diacylglycerol O-acyltransferase (Dgat1)

Linked pathways
Glycolysis via Dihydroxyacetone phosphate

Pathway: De Novo Triacylglycerol Biosynthesis TG(i-22:0/18:0/a-13:0) (SMP0107874, PW108915)